Saccharomyces cerevisiae (baker's yeast) SEED model (ModelSEED/ProjectNotebooks): Pentose phosphate pathway
Organism: Saccharomyces cerevisiae
10 reactions and 19 genes.
The model file names no subsystems; reactions are grouped by the subsystem or pathway that their identifiers have in BiGG, VMH, KEGG or MetaCyc, so a group may be only a fragment of its pathway.

- Glyceraldehyde3-phosphate + Sedoheptulose7-phosphate <=> ribose-5-phosphate + D-Xylulose5-phosphate in the cytosol. Sedoheptulose-7-phosphate:D-glyceraldehyde-3-phosphate (EC 2.2.1.1), encoded by TKL2 [YBR117C] or TKL1 [YPR074C].
- ATP + ribose-5-phosphate <=> AMP + PRPP in the cytosol. ATP:D-ribose-5-phosphate pyrophosphotransferase (EC 2.7.6.1), encoded by PRS5 [YOL061W] or PRS4 [YBL068W] or PRS2 [YER099C] or PRS3 [YHL011C] or PRS1 [YKL181W].
- ribose-5-phosphate <=> D-Ribulose5-phosphate in the cytosol. D-Ribose-5-phosphate ketol-isomerase (EC 5.3.1.6), encoded by RKI1 [YOR095C].
- D-Ribulose5-phosphate <=> D-Xylulose5-phosphate in the cytosol. D-Ribulose-5-phosphate 3-epimerase (EC 5.1.3.1), encoded by RPE1 [YJL121C].
- Ribose 1-phosphate <=> ribose-5-phosphate in the cytosol. D-Ribose 1,5-phosphomutase (EC 5.4.2.2), encoded by PGM1 [YKL127W] or PGM2 [YMR105C].
- Glyceraldehyde3-phosphate + Sedoheptulose7-phosphate <=> D-fructose-6-phosphate + D-Erythrose4-phosphate in the cytosol. Sedoheptulose-7-phosphate:D-glyceraldehyde-3-phosphate (EC 2.2.1.2), encoded by TAL1 [YLR354C] or NQM1 [YGR043C].
- ATP + D-Ribose => ADP + ribose-5-phosphate in the cytosol. ATP:D-ribose 5-phosphotransferase (EC 2.7.1.15), encoded by RBK1 [YCR036W].
- H2O + 6-phospho-D-glucono-1-5-lactone => H+ + 6-Phospho-D-gluconate in the cytosol. 6-Phospho-D-glucono-1,5-lactone lactonohydrolase (EC 3.1.1.31), encoded by SOL1 [YNR034W] or SOL3 [YHR163W] or SOL4 [YGR248W] or.
- NADP + 6-Phospho-D-gluconate => NADPH + CO2 + D-Ribulose5-phosphate in the cytosol. 6-Phospho-D-gluconate:NADP+ 2-oxidoreductase (decarboxylating) (EC 1.1.1.44), encoded by GND2 [YGR256W] or GND1 [YHR183W].
- ATP + Thyminose => ADP + deoxyribose-5-phosphate in the cytosol. Deoxyribokinase (EC 2.7.1.15), encoded by RBK1 [YCR036W].